550.0 (lanl/friendlyNets), a genome-scale metabolic model of Enterobacter cloacae: subsystems with one or two reactions
The model file names no subsystems; reactions are grouped by the subsystem or pathway that their identifiers have in BiGG, VMH, KEGG or MetaCyc, so a group may be only a fragment of its pathway.

Biosynthesis of siderophore group nonribosomal peptides
1. Isochorismate pyruvate-hydrolase, EC 3.3.2.1
   H2O + Isochorismate -> Pyruvate + 2,3-Dihydroxy-2,3-dihydrobenzoate  (cytosol)
   Genes: UYT28526.1 or UYT28880.1 or UYT28526.1
2. 2,3-dihydro-2,3-dihydroxybenzoate:NAD+ oxidoreductase, EC 1.3.1.28
   NAD + 2,3-Dihydroxy-2,3-dihydrobenzoate -> NADH + 2,3-Dihydroxybenzoate + H+  (cytosol)
   Genes: UYT28525.1

Benzoate degradation
1. (S)-3-Hydroxybutanoyl-CoA:NADP+ oxidoreductase, EC 1.1.1.157
   NADP + (S)-3-Hydroxybutyryl-CoA <-> NADPH + Acetoacetyl-CoA + H+  (cytosol)
   Genes: UYT27667.1
2. Succinyl-CoA:3-oxoadipate CoA-transferase, EC 2.8.3.6
   3-Oxoadipate + 5 H+ + Succinyl-CoA <-> 3-Oxoadipyl-CoA + Succinate  (cytosol)
   Genes: UYT27871.1 or UYT27872.1

S-adenosyl-L-methionine cycle I
1. S-ribosylhomocysteine lyase, EC 4.4.1.21
   S-Ribosylhomocysteine -> Homocysteine + 4-5-dihydroxy-2-3-pentanedione  (cytosol)
   Genes: UYT30707.1

glycerol-3-phosphate to cytochrome bo oxidase electron transfer
1. sn-glycerol 3-phosphate:ubiquinone-8 oxidoreductase, EC 1.1.5.3, 1.1.99.5
   Glycerol-3-phosphate + Ubiquinone-8 -> Glycerone-phosphate + Ubiquinol-8  (cytosol)
   Genes: UYT29995.1 or (UYT26808.1 and UYT26807.1) or UYT26806.1
2. anaerobic glycerol-3-phosphate dehydrogenase, EC 1.1.5.3, 1.1.99.5
   Glycerol-3-phosphate + 2-Demethylmenaquinone 8 -> Glycerone-phosphate + 2-Demethylmenaquinol 8  (cytosol)
   Genes: UYT29995.1 or (UYT26808.1 and UYT26807.1)

superpathway of (Kdo)2-lipid A biosynthesis
1. D-arabinose-5-phosphate aldose-ketose-isomerase, EC 5.3.1.13
   D-Arabinose5-phosphate <-> D-Ribulose5-phosphate  (cytosol)
   Genes: UYT30688.1 or UYT30172.1

(aminomethyl)phosphonate degradation
1. diphosphate phosphohydrolase, EC 3.6.1.1
   H2O + PPi -> 2 Phosphate + H+  (cytosol)
   Genes: UYT29286.1

Lipid A-core biosynthesis (E. coli K-12)
1. heptosyltransferase I (LPS core synthesis), EC 2.4.-.-
   kdo2-lipid a + ADP-L-glycero-D-manno-heptose + 3 H+ <-> heptosyl-kdo2-lipidA + ADP  (cytosol)
   Genes: UYT29585.1
2. heptosyltransferase II (LPS core synthesis), EC 2.-.-.-
   ADP-L-glycero-D-manno-heptose + heptosyl-kdo2-lipidA <-> heptosyl-heptosyl-kdo2-lipidA + ADP  (cytosol)
   Genes: UYT29584.1

2-deoxy-D-glucose 6-phosphate degradation
1. 2-deoxy-D-gluconate 3-dehydrogenase, EC 1.1.1.125
   2-Deoxy-D-gluconate + NAD <-> 3-Dehydro-2-deoxy-D-gluconate + NADH + H+  (cytosol)
   Genes: UYT30557.1
2. 2-Deoxy-D-glucose 6-phosphate phosphohydrolase, EC 3.1.3.68
   2-Deoxy-D-glucose 6-phosphate + H2O -> 2-Deoxy-D-glucose + Phosphate + H+  (cytosol)
   Genes: UYT27894.1

spermine and spermidine degradation I
1. Spermidine acetyltransferase, EC 2.3.1.57
   Spermidine + Acetyl-CoA -> N1-Acetylspermidine + CoA + H+  (cytosol)
   Genes: UYT27698.1

sporopollenin precursors biosynthesis
1. lauroyl-CoA hydrolase, EC 3.1.2.2
   Lauroyl-CoA + H2O -> CoA + H+ + ddca  (cytosol)
   Genes: UYT28801.1

Cyanoamino acid metabolism
1. (5-Glutamyl)-peptide:amino-acid 5-glutamyltransferase, EC 2.3.2.2
   L-3-Cyanoalanine + L-Glutamate <-> gamma-Glutamyl-beta-cyanoalanine + H2O  (cytosol)
   Genes: UYT28141.1 or UYT29437.1 or UYT30776.1

mixed acid fermentation
1. Formate-hydrogen lyase
   Formate + H+ -> CO2 + H2  (cytosol)
   Genes: UYT30676.1 or UYT30672.1 or UYT30674.1 or UYT30675.1 or UYT30671.1 or UYT30673.1
2. phosphate:oxaloacetate carboxy-lyase (phosphorylating), EC 4.1.1.31
   Phosphate + Oxaloacetate -> Phosphoenolpyruvate + H2CO3  (cytosol)

ketogluconate metabolism
1. 2-dehydro-D-gluconate:NADP+ 2-oxidoreductase, EC 1.1.1.274
   2-Dehydro-D-gluconate + NADP <-> 2,5-diketo-D-gluconate + NADPH + H+  (cytosol)
   Genes: UYT30422.1

L-lysine biosynthesis I
1. L-Aspartate-4-semialdehyde hydro-lyase (adding pyruvate and cyclizing), EC 4.2.1.52
   L-Aspartate4-semialdehyde + Pyruvate -> Dihydrodipicolinate + 2 H2O + H+  (cytosol)
   Genes: UYT26672.1

glycerol degradation I
1. glycerol transport in/out via diffusion reversible
   Glycerol [cytosol] <-> Glycerol [extracellular space]
   Genes: UYT29807.1 or UYT30315.1

superpathway of phospholipid biosynthesis I (bacteria)
1. acyl-CoA:sn-glycerol-3-phosphate 1-O-acyltransferase, EC 2.3.1.15
   Glycerol-3-phosphate + strcoa -> CoA + 1-octadecanoyl-sn-glycerol 3-phosphate  (cytosol)
   Genes: UYT29430.1

Carbon fixation pathways in prokaryotes
1. propanoyl-CoA:NADP+ 2-oxidoreductase, EC 1.3.1.-, 1.3.1.84
   Acrylyl-CoA + NADPH <-> Propionyl-CoA + NADP  (cytosol)
   Genes: UYT30855.1 or UYT30123.1
2. Succinate:(acceptor) oxidoreductase, EC 1.3.99.1
   Fumarate + FADH2 -> FAD + Succinate + H+  (cytosol)
   Genes: UYT30794.1 or UYT28437.1 or UYT30954.1 or UYT29341.1

Lipoic acid metabolism
1. ATP:lipoate adenylyltransferase, EC 2.7.7.63
   Lipoate + ATP -> Lipoyl-AMP + PPi  (cytosol)
   Genes: UYT29142.1
2. ATP:lipoate adenylyltransferase, EC 2.7.7.63
   (R)-Lipoic acid + ATP -> PPi + Lipoyl-AMP  (cytosol)
   Genes: UYT29142.1

superoxide radicals degradation
1. Superoxide:superoxide oxidoreductase, EC 1.15.1.1
   O2 + H2O2 -> 2 O2- + 2 H+  (cytosol)
   Genes: UYT27820.1 or UYT29791.1 or UYT27810.1

TCA cycle VII (acetate-producers)
1. FAD-dependent malate dehydrogenase, EC 1.1.5.4, 1.1.99.16
   L-Malate + Ubiquinone-8 -> Oxaloacetate + Ubiquinol-8  (cytosol)
   Genes: UYT26826.1

glucose and glucose-1-phosphate degradation
1. D-Glucose-1-phosphate phosphohydrolase, EC 3.1.3.10
   H2O + Glucose-1-phosphate -> Phosphate + D-Glucose  (cytosol)
   Genes: UYT29764.1 or UYT28128.1

Butirosin and neomycin biosynthesis
1. FMNH2:NADP+ oxidoreductase, EC 1.5.1.-, 1.5.1.29, 1.5.1.38
   NADPH + FMN + 2 H+ -> NADP + FMNH2  (cytosol)
   Genes: UYT28192.1

Aminoacyl-tRNA biosynthesis
1. L-Proline:tRNA(Pro) ligase (AMP-forming), EC 6.1.1.15
   tRNA(Pro) + ATP + L-Proline -> L-Prolyl-tRNA(Pro) + PPi + AMP + 2 H+  (cytosol)
   Genes: UYT28966.1

rubber biosynthesis
1. Farnesyl diphosphate:Isopentenyl diphosphate farnesyl cistransferase, EC 2.5.1.-
   Isopentenyldiphosphate + Farnesyldiphosphate -> trans,trans,cis-Geranylgeranyl diphosphate + PPi + H+  (cytosol)
   Genes: UYT28985.1

glycerol degradation V
1. Phosphoenolpyruvate:glycerone phosphotransferase, EC 2.7.1.121
   Phosphoenolpyruvate + Glycerone <-> Pyruvate + Glycerone-phosphate  (cytosol)
   Genes: UYT30302.1 or UYT26702.1 or UYT30302.1 or UYT30302.1 or UYT30302.1 or UYT30303.1 or UYT30304.1

formaldehyde oxidation II (glutathione-dependent)
1. S-(hydroxymethyl)glutathione:NADP+ oxidoreductase, EC 1.1.1.284
   NADP + S-(Hydroxymethyl)glutathione <-> NADPH + H+ + S-Formylglutathione  (cytosol)
   Genes: UYT31060.1 or UYT30413.1 or UYT30920.1

heterolactic fermentation
1. rxn11040, EC 1.1.1.343, 1.1.1.44
   NAD + 6-Phospho-D-gluconate -> NADH + CO2 + D-Ribulose5-phosphate  (cytosol)
   Genes: UYT26957.1

ATP biosynthesis
1. F(1)-ATPase, EC 3.6.3.14, 7.1.2.2
   ADP [cytosol] + Phosphate [cytosol] + 4 H+ [extracellular space] <-> H2O [cytosol] + ATP [cytosol] + 3 H+ [cytosol]
   Genes: UYT29726.1 or UYT29727.1 or UYT29728.1 or (UYT29725.1 and UYT29722.1 and UYT29729.1 and UYT29723.1 and UYT29721.1 and UYT29724.1)

adenosylcobalamin biosynthesis II (aerobic)
1. S-adenosyl-L-methionine:uroporphyrinogen-III C-methyltransferase, EC 2.1.1.107
   S-Adenosyl-L-methionine + UroporphyrinogenIII <-> Precorrin 1 + S-Adenosyl-homocysteine + H+  (cytosol)
   Genes: UYT30032.1 or UYT30866.1
2. S-adenosyl-L-methionine:precorrin-1 C-methyltransferase, EC 2.1.1.107
   S-Adenosyl-L-methionine + Precorrin 1 <-> S-Adenosyl-homocysteine + Precorrin 2  (cytosol)
   Genes: UYT30032.1 or UYT30866.1

D-Alanine metabolism
1. alanine racemase, EC 5.1.1.1
   L-Alanine <-> D-Alanine  (cytosol)
   Genes: UYT30862.1 or UYT27180.1 or UYT29420.1
2. D-AlanineD-Alanine ligase (ADP-forming), EC 6.3.2.4
   ATP + 2 D-Alanine -> ADP + Phosphate + H+ + Ala-Ala  (cytosol)
   Genes: UYT29055.1 or UYT28875.1

superpathway of methylglyoxal degradation
1. D-lactate dehydrogenase, EC 1.1.-.-, 1.1.2.4, 1.1.5.-
   D-Lactate + Ubiquinone-8 -> Pyruvate + Ubiquinol-8  (cytosol)
   Genes: UYT27682.1 or UYT26882.1

aerobic respiration I (cytochrome c)
1. dihydronicotinamide adenine dinucleotide-coenzyme Q reductase, EC 1.6.5.2, 1.6.5.3, 1.6.5.9
   NADH + H+ + Ubiquinone-8 -> NAD + Ubiquinol-8  (cytosol)
   Genes: UYT29422.1 or UYT28033.1 or UYT27394.1
2. fumarate reductase complex (i.e. FRD, involved in anaerobic respiration, repressed in aerobic respiration), EC 1.3.5.1, 1.3.99.1
   Succinate + Ubiquinone-8 <-> Fumarate + Ubiquinol-8  (cytosol)
   Genes: UYT29340.1 or UYT28436.1 or UYT29339.1 or (UYT29341.1 and UYT28437.1 and UYT30954.1 and UYT30794.1) or UYT28435.1

Synthesis and degradation of ketone bodies
1. (R)-3-Hydroxybutanoate:NAD+ oxidoreductase, EC 1.1.1.30
   NAD + (R)-3-Hydroxybutanoate <-> NADH + H+ + Acetoacetate  (cytosol)
   Genes: UYT27875.1
2. succinyl-CoA:acetoacetate CoA-transferase, EC 2.8.3.5
   Succinyl-CoA + Acetoacetate <-> Succinate + Acetoacetyl-CoA  (cytosol)
   Genes: UYT27871.1 or UYT27872.1

vancomycin resistance I
1. D-Ala-D-Ala dipeptidase, EC 3.4.13.22, 3.4.17.14
   Ala-Ala + H2O <-> 2 D-Alanine  (cytosol)
   Genes: UYT27461.1

Biosynthesis of unsaturated fatty acids
1. Stearoyl-CoA hydrolase, EC 3.1.2.2
   H2O + strcoa -> CoA + H+ + ocdca  (cytosol)
   Genes: UYT28801.1

ophiobolin F biosynthesis
1. geranylgeranyl-diphosphate:isopentenyl-diphosphate transtransferase, EC 2.5.1.81
   Geranylgeranyl diphosphate + Isopentenyldiphosphate -> pendp + PPi + H+  (cytosol)
   Genes: UYT30182.1

Selenocompound metabolism
1. ATP:selenide, water phosphotransferase, EC 2.7.9.3
   Selenide + H2O + ATP -> Selenophosphate + Phosphate + AMP + 2 H+  (cytosol)
   Genes: UYT27924.1

L-methionine salvage from L-homocysteine
1. S-methylmethionine homocysteine transmethylase, EC 2.1.1.10
   S-Methyl-L-methionine + Homocysteine <-> 2 L-Methionine + H+  (cytosol)
   Genes: UYT28890.1

pyruvate to cytochrome bo oxidase electron transfer
1. pyruvic (cytochrome b1) dehydrogenase, EC 1.2.2.2, 1.2.5.1
   H2O + Pyruvate + Ubiquinone-8 -> CO2 + Acetate + Ubiquinol-8  (cytosol)
   Genes: UYT28257.1

long-chain fatty acid activation
1. acyl-coenzyme A ligase, EC 6.2.1.3
   ATP + CoA + ocdca -> PPi + AMP + H+ + strcoa  (cytosol)
   Genes: UYT27167.1
2. acyl-coenzyme A ligase, EC 6.2.1.3
   ATP + CoA + Myristic acid -> PPi + AMP + H+ + Myristoyl-CoA  (cytosol)
   Genes: UYT27167.1

Styrene degradation
1. AMID5, EC 3.5.1.4
   Acrylamide + H2O -> Acrylate + NH3  (cytosol)
   Genes: UYT28944.1 or UYT28493.1

trehalose biosynthesis I
1. UDPglucose:D-glucose-6-phosphate 1-alpha-D-glucosyltransferase, EC 2.4.1.15
   UDP-glucose + D-glucose-6-phosphate <-> UDP + Trehalose 6-phosphate  (cytosol)
   Genes: UYT27073.1

superpathway of histidine, purine, and pyrimidine biosynthesis
1. (S)-dihydroorotate:quinone oxidoreductase, EC 1.3.3.1, 1.3.5.2
   S-Dihydroorotate + Ubiquinone-8 -> Orotate + Ubiquinol-8  (cytosol)
   Genes: UYT28191.1

9-decynoate biosynthesis
1. acyl-[acyl-carrier-protein] synthetase  (n-C10:0), EC 6.2.1.20
   Decanoate + ATP + ACP -> PPi + AMP + H+ + Decanoyl-ACP  (cytosol)
   Genes: UYT30564.1 or UYT30831.1 or UYT28046.1 or UYT29979.1 or UYT30564.1

Tryptophan metabolism
1. Indole-3-acetamide amidohydrolase, EC 3.5.1.4
   Indole-3-acetamide + H2O -> Indoleacetate + NH3  (cytosol)
   Genes: UYT28944.1 or UYT28493.1
2. rxn02989
   2-Amino-3-carboxymuconate semialdehyde -> H2O + Quinolinate  (cytosol)

muropeptide degradation
1. L-alanyl-gamma-glutamate epimerase, EC 5.1.1.-, 5.1.1.20
   L-alanine-D-glutamate <-> L-alanine-L-glutamate  (cytosol)
   Genes: UYT27353.1

sedoheptulose bisphosphate bypass
1. ATP:Sedoheptulose 7-phosphate 1-phosphotransferase, EC 2.7.1.11
   ATP + Sedoheptulose7-phosphate -> ADP + H+ + Sedoheptulose 1,7-bisphosphate  (cytosol)
   Genes: UYT29797.1

pyruvate fermentation to ethanol II
1. pyruvate carboxy-lyase (acetaldehyde-forming), EC 4.1.1.1
   Pyruvate + H+ -> CO2 + Acetaldehyde  (cytosol)
   Genes: UYT26719.1

superpathway of purine nucleotides de novo biosynthesis II
1. glycinamide ribonucleotide transformylase, EC 2.1.2.-
   ATP + Formate + GAR -> ADP + Phosphate + H+ + N-Formyl-GAR  (cytosol)
   Genes: UYT27125.1

pentose phosphate pathway (oxidative branch) I
1. D-glucose-6-phosphate:NADP+ 1-oxidoreductase, EC 1.1.1.363, 1.1.1.49
   NADP + D-glucose-6-phosphate <-> NADPH + H+ + 6-phospho-D-glucono-1-5-lactone  (cytosol)
   Genes: UYT27122.1

aminopropanol phosphate biosynthesis II
1. L-2-amino-3-oxobutanoate decarboxylation (spontaneous)
   H+ + L-2-Amino-acetoacetate -> CO2 + Aminoacetone  (cytosol)
   Genes: UYT27688.1

superpathway of fucose and rhamnose degradation
1. RXN0-5306, EC 5.1.3.-, 5.1.3.32
   alpha-L-Rhamnose <-> beta-L-Rhamnose  (cytosol)
   Genes: UYT29783.1

thiamine diphosphate biosynthesis I (E. coli)
1. thiamin phosphate synthase, EC 2.5.1.3
   (2R,5Z)-4-methyl-5-[2-(phosphonatooxy)ethylidene]-2,5-dihydro-1,3-thiazole-2-carboxylate + 2 H+ + 4-Amino-2-methyl-5-diphosphomethylpyrimidine -> CO2 + PPi + Thiamine phosphate  (cytosol)
   Genes: UYT29497.1

thiazole biosynthesis II (aerobic bacteria)
1. ATP:[ThiS] adenylyltransferase, EC 2.7.7.73, 2.7.7.M15
   Adenylated-ThiS-Proteins + PPi -> ATP + C-terminal Gly-Gly residue  (cytosol)
   Genes: UYT29929.1 or UYT29498.1
2. thiazole synthase, EC 2.8.1.10
   2 H2O + H+ + (2R,5Z)-4-methyl-5-[2-(phosphonatooxy)ethylidene]-2,5-dihydro-1,3-thiazole-2-carboxylate + C-terminal Gly-Gly residue -> Iminoglycine + C-terminal Gly-NH-CH(2)-C(O)SH residue + 1-deoxy-D-xylulose5-phosphate  (cytosol)
   Genes: UYT29500.1

bis(guanylyl molybdenum cofactor) biosynthesis
1. rxn41683_c0
   H+ + Molybdopterin + Mo-molybdopterin <-> H2O + bis(molybdenum cofactor)  (cytosol)
   Genes: UYT29746.1
2. rxn44539_c0, EC 2.7.7.77
   bis(molybdenum cofactor) + 2 GTP <-> bis(guanylyl molybdopterin) cofactor + 2 PPi  (cytosol)
   Genes: UYT29746.1

prenylated FMNH2 biosynthesis
1. rxn46694_c0, EC 2.5.1.129
   DMAP + FMNH2 <-> 3,3,4,5-tetramethyl-7-[(2S,3S,4R)-2,3,4-trihydroxy-5-(phosphonatooxy)pentyl]-2,3-dihydro-1H,7H-naphtho[1,8-fg]pteridine-9,11(8H,10H)-dione + Phosphate  (cytosol)
   Genes: UYT26754.1

biotin biosynthesis II
1. L-lysine:8-amino-7-oxononanoate aminotransferase, EC 2.6.1.105
   L-Lysine + 8-Amino-7-oxononanoate <-> Allysine + 7-8-Diaminononanoate  (cytosol)
   Genes: UYT28397.1

thiazole biosynthesis I (facultative anaerobic bacteria)
1. rxn42709_c0, EC 4.1.99.19
   NADPH + S-Adenosyl-L-methionine + L-Tyrosine <-> p-Cresol + NADP + L-Methionine + 5'-Deoxyadenosine + Iminoglycine  (cytosol)
   Genes: UYT29501.1

guanylyl molybdenum cofactor biosynthesis
1. MobA, EC 2.7.7.77
   GTP + Mo-molybdopterin <-> MGD + PPi  (cytosol)
   Genes: UYT29746.1

pyruvate fermentation to acetate and lactate I
1. pyruvate:NAD+ 2-oxidoreductase (CoA-acetylating), EC 1.2.1.-, 1.2.1.M10, 1.2.4.1
   NAD + CoA + Pyruvate -> NADH + CO2 + Acetyl-CoA  (cytosol)
   Genes: UYT30782.1 or UYT29031.1 or UYT29032.1 or UYT30782.1

arsenic detoxification (yeast)
1. arsenite:proton antiport
   Arsenite [cytosol] + H+ [extracellular space] <-> Arsenite [extracellular space] + H+ [cytosol]
   Genes: UYT30974.1 or UYT27508.1 or UYT28300.1

methylerythritol phosphate pathway I
1. rxn43581_c0, EC 1.17.7.3
   Oxidized-flavodoxins + H2O + 1-Hydroxy-2-methyl-2-butenyl 4-diphosphate <-> Reduced-flavodoxins + 2 H+ + 2-C-methyl-D-erythritol2-4-cyclodiphosphate  (cytosol)
   Genes: UYT26621.1

4-hydroxyphenylacetate degradation
1. 4 HPA 3-hydroxylase, EC 1.14.14.9
   4-Hydroxyphenylacetate + O2 + FADH2 -> H2O + FAD + Homoprotocatechuate  (cytosol)
   Genes: UYT29183.1

Phosphonate and phosphinate metabolism
1. ATP:methylphosphonate 5-triphosphoribosyltransferase, EC 2.7.8.37
   (methyl)phosphonate + ATP -> RPnTP + Adenine  (cytosol)
   Genes: UYT29374.1 or UYT29372.1 or UYT29373.1 or UYT29377.1
2. RXN0-6733, EC 3.6.1.63
   H2O + RPnTP -> 1-O-(methylphosphinato)-5-O-phosphonato-alpha-D-ribofuranose + PPi + 2 H+  (cytosol)
   Genes: UYT29378.1

lipoate biosynthesis and incorporation III (Bacillus)
1. octanoyl:GcvH transferase, EC 2.3.1.181
   Gcv-H + Octanoyl-ACP <-> N(6)-octanoyl-L-lysine residue + H+ + ACP  (cytosol)
   Genes: UYT28489.1

pyoverdine I biosynthesis
1. rxn42682_c0, EC 1.14.13.195
   NADPH + O2 + Ornithine <-> (2S)-2-azaniumyl-5-(hydroxyamino)pentanoate + H2O + NADP  (cytosol)
   Genes: UYT26995.1

glycogen degradation I
1. maltodextrin phosphorylase, EC 2.4.1.1
   Phosphate + Maltotetraose -> Glucose-1-phosphate + Amylotriose  (cytosol)
   Genes: UYT29994.1 or UYT30000.1

L-lysine degradation VII
1. RXN-8243
   H2O2 + 2-Oxo-6-aminocaproate -> 5-Aminopentanoate + H2O + CO2  (cytosol)

L-histidine degradation V
1. rxn45106_c0, EC 2.6.1.58
   Pyruvate + L-Histidine -> L-Alanine  (cytosol)

dissimilatory sulfate reduction II (to thiosulfate)
1. rxn46249_c0
   3 H2O + H2S2O3 + 2 an oxidized electron carrier -> 3 H+ + 2 Sulfite + 2 A(H2)  (cytosol)